Fischerella-sp-NIES-3754 (paromita98/RECONSTRUCTION-OF-GENOME-SCALE-METABOLIC-MODEL): pyruvate fermentation to acetone
Organism: an organism or community that the file does not name
3 reactions and 1 gene.

reaction | equation | compartment | EC | gene rule | PMID
rxn00178_c0: Acetyl-CoA:acetyl-CoA C-acetyltransferase | 2 Acetyl-CoA <=> CoA + Acetoacetyl-CoA | cytosol | 2.3.1.16, 2.3.1.9 | NZ_AP017305_1_1967934_1966762 | -
rxn00874_c0: butanoyl-CoA:acetyl-CoA C-butanoyltransferase | Acetyl-CoA + Butyryl-CoA <=> CoA + 3-Oxohexanoyl-CoA | cytosol | 2.3.1.9, 2.3.1.16 | - | -
rxn05938_c0: pyruvate ferredoxin oxidoreductase | H+ + CO2 + Acetyl-CoA + 2 Reducedferredoxin <=> Pyruvate + CoA + 2 Oxidizedferredoxin | cytosol | 1.2.7.1 | - | -